Sulfur cycle - Kingella potus
KEGG pathway kpot01320
Organism: Kingella potus (Prokaryotes > Bacteria > Betaproteobacteria > Kingella)
Derived from the reference map by orthology, which does not show that the pathway is active here.
Class: Pathway map

## Reactions
* Sulfate => Adenylyl sulfate. ATP + Sulfate <=> Diphosphate + Adenylyl sulfate (R00529, EC 2.7.7.4). Catalysed by sulfate adenylyltransferase subunit 2: cysD (LVJ84_08755).
* 3'-Phosphoadenylyl sulfate => Sulfite. Thioredoxin + 3'-Phosphoadenylyl sulfate <=> Thioredoxin disulfide + Sulfite + Adenosine 3',5'-bisphosphate (R02021, EC 1.8.4.8). Catalysed by phosphoadenosine phosphosulfate reductase: LVJ84_08750.
